Streptomycin biosynthesis in Nitrosomonas europaea (strain ATCC 19718 / NBRC 14298)
Subsystem of Path2Models BMID000000141407, a genome-scale metabolic model of Nitrosomonas europaea (strain ATCC 19718 / NBRC 14298). It holds 7 reactions and 12 genes.
The model assigns no subsystems; reactions are grouped by the KEGG pathway of their KEGG reaction, so a group may be only a fragment of its pathway. Arrows are two-way because the pipeline did not curate directions.

1. ATP:D-glucose 6-phosphotransferase, EC 2.7.1.1, 2.7.1.2
   H(+) + beta-D-glucose 6-phosphate(2-) + ADP ⇌ ATP + D-glucopyranose  (intracellular)
   Genes: NE1694

2. 1D-myo-Inositol 3-phosphate phosphohydrolase, EC 3.1.3.25
   H2O + 1D-myo-inositol 3-phosphate(2-) ⇌ myo-inositol + phosphate  (intracellular)
   Genes: NE0781 or NE1954

3. dTDP-6-deoxy-L-talose:NADP+ 4-oxidoreductase, EC 1.1.1.133, 1.1.1.134
   H(+) + dTDP-4-dehydro-6-deoxy-L-mannose(2-) + NADPH ⇌ NADP(+) + dTDP-6-deoxy-beta-L-mannose  (intracellular)
   Genes: NE1023 or MetaCyc_GJNO_1046_MONOMER

4. dTDP-4-dehydro-6-deoxy-D-glucose 3,5-epimerase, EC 5.1.3.13
   dTDP-4-dehydro-6-deoxy-L-mannose(2-) ⇌ dTDP-4-dehydro-6-deoxy-alpha-D-glucose  (intracellular)
   Genes: NE0678 or MetaCyc_GJNO_698_MONOMER

5. dTDPglucose 4,6-hydro-lyase, EC 4.2.1.46
   H2O + dTDP-4-dehydro-6-deoxy-alpha-D-glucose ⇌ dTDP-alpha-D-glucose  (intracellular)
   Genes: NE0469 or MetaCyc_GJNO_488_MONOMER

6. dTTP:alpha-D-glucose-1-phosphate thymidylyltransferase, EC 2.7.7.24, 2.7.7.33
   H(+) + diphosphate(3-) + dTDP-alpha-D-glucose ⇌ H(+) + dTTP(3-) + alpha-D-glucose 1-phosphate(2-)  (intracellular)
   Genes: NE0677 or MetaCyc_GJNO_697_MONOMER

7. alpha-D-Glucose 1-phosphate 1,6-phosphomutase, EC 5.4.2.2, 5.4.2.5
   beta-D-glucose 6-phosphate(2-) ⇌ alpha-D-glucose 1-phosphate(2-)  (intracellular)
   Genes: NE1895